# Cardiolipin Biosynthesis CL(20:2(11Z,14Z)/18:4(6Z,9Z,12Z,15Z)/22:6(4Z,7Z,10Z,13Z,16Z,19Z)/20:2(11Z,14Z)) (SMP0244071)

Organism: Homo sapiens
Category: Metabolite Pathway / Metabolic

## Summary
Cardiolipin (CL) is an important component of the inner mitochondrial membrane where it constitutes about 20% of the total lipid composition. It is essential for the optimal function of numerous enzymes that are involved in mitochondrial energy metabolism (Wikipedia). Cardiolipin biosynthesis occurs mainly in the mitochondria, but there also exists an alternative synthesis route for CDP-diacylglycerol that takes place in the endoplasmic reticulum. This second route may supplement this pathway. All membrane-localized enzymes are coloured dark green in the image. First, dihydroxyacetone phosphate (or glycerone phosphate) from glycolysis is used by the cytosolic enzyme glycerol-3-phosphate dehydrogenase [NAD(+)] to synthesize sn-glycerol 3-phosphate. Second, the mitochondrial outer membrane enzyme glycerol-3-phosphate acyltransferase esterifies an acyl-group to the sn-1 position of sn-glycerol 3-phosphate to form 1-acyl-sn-glycerol 3-phosphate (lysophosphatidic acid or LPA). Third, the enzyme 1-acyl-sn-glycerol-3-phosphate acyltransferase converts LPA into phosphatidic acid (PA or 1,2-diacyl-sn-glycerol 3-phosphate) by esterifying an acyl-group to the sn-2 position of the glycerol backbone. PA is then transferred to the inner mitochondrial membrane to continue cardiolipin synthesis. Fourth, magnesium-dependent phosphatidate cytidylyltransferase catalyzes the conversion of PA into CDP-diacylglycerol. Fifth, CDP-diacylglycerol--glycerol-3-phosphate 3-phosphatidyltransferase synthesizes phosphatidylglycerophosphate (PGP). Sixth, phosphatidylglycerophosphatase and protein-tyrosine phosphatase dephosphorylates PGP to form phosphatidylglycerol (PG). Last, cardiolipin synthase catalyzes the synthesis of cardiolipin by transferring a phosphatidyl group from a second CDP-diacylglycerol to PG. It requires a divalent metal cation cofactor.

## Proteins
Glycerol-3-phosphate dehydrogenase [NAD(+)], cytoplasmic (GPD1, P21695); 1-Acyl-sn-glycerol-3-phosphate acyltransferase epsilon (AGPAT5, Q9NUQ2); Phosphatidate cytidylyltransferase 2 (CDS2, O95674); CDP-diacylglycerol--glycerol-3-phosphate 3-phosphatidyltransferase, mitochondrial (PGS1, Q32NB8); Phosphatidylglycerophosphatase and protein-tyrosine phosphatase 1 (PTPMT1, Q8WUK0); Cardiolipin synthase (CRLS1, Q9UJA2); Glycerol-3-phosphate acyltransferase

## Genes in the diagram
GPAM

## Metabolites
CDP-DG(22:6(4Z,7Z,10Z,13Z,16Z,19Z)/20:2(11Z,14Z)); Coenzyme A; Cytidine monophosphate; Cytidine triphosphate; Dihydroxyacetone phosphate; Eicosadienoyl-CoA; Glycerol 3-phosphate; Hydrogen Ion; LysoPA(20:2(11Z,14Z)/0:0); NAD; NADH; PA(20:2(11Z,14Z)/18:4(6Z,9Z,12Z,15Z)); PG(16:0/16:0); Phosphate; Pyrophosphate; Stearidonoyl-CoA; Water

## Reactions among these elements
1. Dihydroxyacetone phosphate + NADH => Glycerol 3-phosphate + NAD; catalysed by Glycerol-3-phosphate dehydrogenase [NAD(+)], cytoplasmic (GPD1)
2. Eicosadienoyl-CoA + Glycerol 3-phosphate => Coenzyme A + LysoPA(20:2(11Z,14Z)/0:0); catalysed by Glycerol-3-phosphate acyltransferase (GPAM)

## References
PMID 16678169, PMID 21173190, PMID 22409430, PMID 18238778, PMID 16460752, PMID 24549054, PMID 7772607, PMID 14702039, PMID 17974005